Pathway: Styrene degradation - Acinetobacter baumannii AC29
KEGG pathway abw00643
Organism: Acinetobacter baumannii AC29 (Prokaryotes > Bacteria > other Gammaproteobacteria > Acinetobacter)
Derived from the reference map by orthology, which does not show that the pathway is active here.
Class: Metabolism > Xenobiotics biodegradation and metabolism

[Reactions]
- 4-Maleylacetoacetate <=> 4-Fumarylacetoacetate (R03181, EC 5.2.1.2). Catalysed by maleylacetoacetate isomerase: BL01_06855.
- 4-Fumarylacetoacetate => Fumarate + Acetoacetate. Acetoacetate + Fumarate <=> 4-Fumarylacetoacetate + H2O (R01364, EC 3.7.1.2). Catalysed by fumarylacetoacetase: BL01_06860.
- Acrylamide => Acrylic acid. Acrylic acid + Ammonia <=> Acrylamide + H2O (R05551, EC 3.5.1.4). Catalysed by amidase: BL01_00720.
- Phenylacetaldehyde => Phenylacetic acid. Phenylacetaldehyde + NAD+ + H2O <=> Phenylacetic acid + NADH + H+ (R02536, EC 1.2.1.39). Catalysed by phenylacetaldehyde dehydrogenase: BL01_00780.
- 2-Phenylacetamide => Phenylacetic acid. 2-Phenylacetamide + H2O <=> Phenylacetic acid + Ammonia (R02540, EC 3.5.1.4). Catalysed by amidase: BL01_00720.

[Compounds on the reference map, across all species]
Fumarate; Acetoacetate; (S)-Lactate; Acrylic acid; Homogentisate; 2-Hydroxy-2,4-pentadienoate; Phenylacetaldehyde; Lactoyl-CoA; Propenoyl-CoA; 4-Maleylacetoacetate; 4-Fumarylacetoacetate; Acrylamide; Acrylonitrile; 2-Phenylacetamide; 3-Hydroxyphenylacetate; 2-Hydroxyphenylacetate; Styrene; Styrene-cis-2,3-dihydrodiol; 3-Vinylcatechol; Phenylacetic acid; 2-Hydroxy-6-oxoocta-2,4,7-trienoate; Phenylacetonitrile; (Z)-Phenylacetaldehyde oxime; (S)-2-Phenyloxirane

[Related pathways]
- Citrate cycle (TCA cycle); Phenylalanine metabolism; Benzoate degradation; Pyruvate metabolism; Propanoate metabolism
